Fatty acid synthesis in Staphylococcus aureus subsp aureus MRSA131
Subsystem of AGORA2 Staphylococcus aureus subsp aureus MRSA131, a genome-scale metabolic model of Staphylococcus aureus subsp aureus MRSA131, version 2.01. It holds 124 reactions and 11 genes.

1. 2-methylpropionyl-ACPmalonyl-[acyl-carrier-protein] C-acyltransferase (decarboxylating) (3OAS2M3), EC 2.3.1.41
   2-methylpropionyl-ACP,isobutyryl-ACP + H+ + Malonyl-[acyl-carrier protein] → 4-methyl-3-oxo-pentanoyl-ACP + acyl carrier protein + CO2  (cytosol)
   Genes: HMPREF9528_RS07935 and HMPREF9528_RS07940

2. 4-methyl-3-oxo-pentanoyl-ACPNADP+ oxidoreductase (3OAR4M5), EC 1.1.1.100
   4-methyl-3-oxo-pentanoyl-ACP + H+ + NADPH ⇌ 4-methyl-3-hydroxy-pentanoyl-ACP + NADP+  (cytosol)
   Genes: HMPREF9528_RS06735

3. 3-methylbutanoyl-ACPmalonyl-[acyl-carrier-protein] C-acyltransferase (decarboxylating) (3OAS3M4), EC 2.3.1.41
   3-methylbutanoyl-ACP,isovaleryl-ACP + H+ + Malonyl-[acyl-carrier protein] → 5-methyl-3-oxo-hexanoyl-ACP + acyl carrier protein + CO2  (cytosol)
   Genes: HMPREF9528_RS07940 and HMPREF9528_RS07935

4. 5-methyl-3-oxo-hexanoyl-ACPNADP+ oxidoreductase (3OAR5M6), EC 1.1.1.100
   5-methyl-3-oxo-hexanoyl-ACP + H+ + NADPH ⇌ 5-methyl-3-hydroxy-hexanoyl-ACP + NADP+  (cytosol)
   Genes: HMPREF9528_RS06735

5. 5-methyl-3-hydroxy-hexanoyl-ACP hydro-lyase (3HAD5M6), EC 4.2.1.59
   5-methyl-3-hydroxy-hexanoyl-ACP → 5-methyl-trans-hex-2-enoyl-ACP + H2O  (cytosol)

6. 5-methyl-trans-hex-2-enoyl-ACPNAD+ oxidoreductase (A-specific) (EAR5M6x), EC 1.3.1.9
   5-methyl-trans-hex-2-enoyl-ACP + H+ + NADH → 5-methyl-hexanoyl-ACP + NAD+  (cytosol)
   Genes: HMPREF9528_RS07810

7. 5-methyl-hexanoyl-ACPmalonyl-[acyl-carrier-protein] C-acyltransferase (decarboxylating) (3OAS5M6), EC 2.3.1.41
   5-methyl-hexanoyl-ACP + H+ + Malonyl-[acyl-carrier protein] → 7-methyl-3-oxo-octanoyl-ACP + acyl carrier protein + CO2  (cytosol)
   Genes: HMPREF9528_RS07940 and HMPREF9528_RS07935

8. 7-methyl-3-oxo-octanoyl-ACPNADP+ oxidoreductase (3OAR7M8), EC 1.1.1.100
   7-methyl-3-oxo-octanoyl-ACP + H+ + NADPH ⇌ 7-methyl-3-hydroxy-octanoyl-ACP + NADP+  (cytosol)
   Genes: HMPREF9528_RS06735

9. 7-methyl-3-hydroxy-octanoyl-ACP hydro-lyase (3HAD7M8), EC 4.2.1.59
   7-methyl-3-hydroxy-octanoyl-ACP → 7-methyl-trans-oct-2-enoyl-ACP + H2O  (cytosol)

10. 7-methyl-trans-oct-2-enoyl-ACPNAD+ oxidoreductase (A-specific) (EAR7M8x), EC 1.3.1.9
   7-methyl-trans-oct-2-enoyl-ACP + H+ + NADH → 7-methyl-octanoyl-ACP + NAD+  (cytosol)
   Genes: HMPREF9528_RS07810

11. 7-methyl-octanoyl-ACPmalonyl-[acyl-carrier-protein] C-acyltransferase (decarboxylating) (3OAS7M8), EC 2.3.1.41
   7-methyl-octanoyl-ACP + H+ + Malonyl-[acyl-carrier protein] → 9-methyl-3-oxo-decanoyl-ACP + acyl carrier protein + CO2  (cytosol)
   Genes: HMPREF9528_RS07940 and HMPREF9528_RS07935

12. 9-methyl-3-oxo-decanoyl-ACPNADP+ oxidoreductase (3OAR9M10), EC 1.1.1.100
   9-methyl-3-oxo-decanoyl-ACP + H+ + NADPH ⇌ 9-methyl-3-hydroxy-decanoyl-ACP + NADP+  (cytosol)
   Genes: HMPREF9528_RS06735

13. 9-methyl-3-hydroxy-decanoyl-ACP hydro-lyase (3HAD9M10), EC 4.2.1.59
   9-methyl-3-hydroxy-decanoyl-ACP → 9-methyl-trans-dec-2-enoyl-ACP + H2O  (cytosol)

14. 9-methyl-trans-dec-2-enoyl-ACPNAD+ oxidoreductase (A-specific) (EAR9M10x), EC 1.3.1.9
   9-methyl-trans-dec-2-enoyl-ACP + H+ + NADH → 9-methyl-decanoyl-ACP + NAD+  (cytosol)
   Genes: HMPREF9528_RS07810

15. 9-methyl-decanoyl-ACPmalonyl-[acyl-carrier-protein] C-acyltransferase (decarboxylating) (3OAS9M10), EC 2.3.1.41
   9-methyl-decanoyl-ACP + H+ + Malonyl-[acyl-carrier protein] → 11-methyl-3-oxo-dodecanoyl-ACP + acyl carrier protein + CO2  (cytosol)
   Genes: HMPREF9528_RS07935 and HMPREF9528_RS07940

16. 11-methyl-3-oxo-dodecanoyl-ACPNADP+ oxidoreductase (3OAR11M12), EC 1.1.1.100
   11-methyl-3-oxo-dodecanoyl-ACP + H+ + NADPH ⇌ 11-methyl-3-hydroxy-dodecanoyl-ACP + NADP+  (cytosol)
   Genes: HMPREF9528_RS06735

17. 11-methyl-3-hydroxy-dodecanoyl-ACP hydro-lyase (3HAD11M12), EC 4.2.1.59
   11-methyl-3-hydroxy-dodecanoyl-ACP → 11-methyl-trans-dodec-2-enoyl-ACP + H2O  (cytosol)

18. 11-methyl-trans-dodec-2-enoyl-ACPNAD+ oxidoreductase (A-specific) (EAR11M12x), EC 1.3.1.9
   11-methyl-trans-dodec-2-enoyl-ACP + H+ + NADH → 11-methyl-dodecanoyl-ACP + NAD+  (cytosol)
   Genes: HMPREF9528_RS07810

19. 11-methyl-dodecanoyl-ACPmalonyl-[acyl-carrier-protein] C-acyltransferase (decarboxylating) (3OAS11M12), EC 2.3.1.41
   11-methyl-dodecanoyl-ACP + H+ + Malonyl-[acyl-carrier protein] → 13-methyl-3-oxo-tetra-decanoyl-ACP + acyl carrier protein + CO2  (cytosol)
   Genes: HMPREF9528_RS07940 and HMPREF9528_RS07935

20. 13-methyl-3-oxo-tetra-decanoyl-ACPNADP+ oxidoreductase (3OAR13M14), EC 1.1.1.100
   13-methyl-3-oxo-tetra-decanoyl-ACP + H+ + NADPH ⇌ 13-methyl-3-hydroxy-tetra-decanoyl-ACP + NADP+  (cytosol)
   Genes: HMPREF9528_RS06735

21. 13-methyl-3-hydroxy-tetra-decanoyl-ACP hydro-lyase (3HAD13M14), EC 4.2.1.59
   13-methyl-3-hydroxy-tetra-decanoyl-ACP → 13-methyl-trans-tetra-dec-2-enoyl-ACP + H2O  (cytosol)

22. 13-methyl-trans-tetra-dec-2-enoyl-ACPNAD+ oxidoreductase (A-specific) (EAR13M14x), EC 1.3.1.9
   13-methyl-trans-tetra-dec-2-enoyl-ACP + H+ + NADH → 13-methyl-tetra-decanoyl-ACP + NAD+  (cytosol)
   Genes: HMPREF9528_RS07810

23. 13-methyl-tetra-decanoyl-ACPmalonyl-[acyl-carrier-protein] C-acyltransferase (decarboxylating) (3OAS13M14), EC 2.3.1.41
   13-methyl-tetra-decanoyl-ACP + H+ + Malonyl-[acyl-carrier protein] → 15-methyl-3-oxo-hexa-decanoyl-ACP + acyl carrier protein + CO2  (cytosol)
   Genes: HMPREF9528_RS07940 and HMPREF9528_RS07935

24. 15-methyl-3-oxo-hexa-decanoyl-ACPNADP+ oxidoreductase (3OAR15M16), EC 1.1.1.100
   15-methyl-3-oxo-hexa-decanoyl-ACP + H+ + NADPH ⇌ 15-methyl-3-hydroxy-hexa-decanoyl-ACP + NADP+  (cytosol)
   Genes: HMPREF9528_RS06735

25. 15-methyl-3-hydroxy-hexa-decanoyl-ACP hydro-lyase (3HAD15M16), EC 4.2.1.59
   15-methyl-3-hydroxy-hexa-decanoyl-ACP → 15-methyl-trans-hexa-dec-2-enoyl-ACP + H2O  (cytosol)

26. 15-methyl-trans-hexa-dec-2-enoyl-ACPNAD+ oxidoreductase (A-specific) (EAR15M16x), EC 1.3.1.9
   15-methyl-trans-hexa-dec-2-enoyl-ACP + H+ + NADH → 15-methyl-hexa-decanoyl-ACP + NAD+  (cytosol)
   Genes: HMPREF9528_RS07810

27. 4-methyl-3-oxo-hexanoyl-ACPmalonyl-[acyl-carrier-protein] C-acyltransferase (decarboxylating) (3OAS4M3O6), EC 2.3.1.41
   2-methylbutanoyl-ACP,2-methylbutyryl-ACP + H+ + Malonyl-[acyl-carrier protein] → 4-methyl-3-oxo-hexanoyl-ACP + acyl carrier protein + CO2  (cytosol)
   Genes: HMPREF9528_RS07935 and HMPREF9528_RS07940

28. 4-methyl-3-oxo-hexanoyl-ACPNADP+ oxidoreductase (3OAR4M6), EC 1.1.1.100
   4-methyl-3-oxo-hexanoyl-ACP + H+ + NADPH ⇌ 4-methyl-3-hydroxy-hexanoyl-ACP + NADP+  (cytosol)
   Genes: HMPREF9528_RS06735

29. 4-methyl-3-hydroxy-hexanoyl-ACP hydro-lyase (3HAD4M6), EC 4.2.1.59
   4-methyl-3-hydroxy-hexanoyl-ACP → 4-methyl-trans-hex-2-enoyl-ACP + H2O  (cytosol)

30. 4-methyl-trans-hex-2-enoyl-ACPNAD+ oxidoreductase (A-specific) (EAR4M6x), EC 1.3.1.9
   4-methyl-trans-hex-2-enoyl-ACP + H+ + NADH → 4-methyl-hexanoyl-ACP + NAD+  (cytosol)
   Genes: HMPREF9528_RS07810

31. 4-methyl-hexanoyl-ACPmalonyl-[acyl-carrier-protein] C-acyltransferase (decarboxylating) (3OAS4M6), EC 2.3.1.41
   4-methyl-hexanoyl-ACP + H+ + Malonyl-[acyl-carrier protein] → 6-methyl-3-oxo-octanoyl-ACP + acyl carrier protein + CO2  (cytosol)
   Genes: HMPREF9528_RS07935 and HMPREF9528_RS07940

32. 6-methyl-3-oxo-octanoyl-ACPNADP+ oxidoreductase (3OAR6M8), EC 1.1.1.100
   6-methyl-3-oxo-octanoyl-ACP + H+ + NADPH ⇌ 6-methyl-3-hydroxy-octanoyl-ACP + NADP+  (cytosol)
   Genes: HMPREF9528_RS06735

33. 6-methyl-3-hydroxy-octanoyl-ACP hydro-lyase (3HAD6M8), EC 4.2.1.59
   6-methyl-3-hydroxy-octanoyl-ACP → 6-methyl-trans-oct-2-enoyl-ACP + H2O  (cytosol)

34. 6-methyl-trans-oct-2-enoyl-ACPNAD+ oxidoreductase (A-specific) (EAR6M8x), EC 1.3.1.9
   6-methyl-trans-oct-2-enoyl-ACP + H+ + NADH → 6-methyl-octanoyl-ACP + NAD+  (cytosol)
   Genes: HMPREF9528_RS07810

35. 6-methyl-octanoyl-ACPmalonyl-[acyl-carrier-protein] C-acyltransferase (decarboxylating) (3OAS6M8), EC 2.3.1.41
   6-methyl-octanoyl-ACP + H+ + Malonyl-[acyl-carrier protein] → 8-methyl-3-oxo-decanoyl-ACP + acyl carrier protein + CO2  (cytosol)
   Genes: HMPREF9528_RS07935 and HMPREF9528_RS07940

36. 8-methyl-3-oxo-decanoyl-ACPNADP+ oxidoreductase (3OAR8M10), EC 1.1.1.100
   8-methyl-3-oxo-decanoyl-ACP + H+ + NADPH ⇌ 8-methyl-3-hydroxy-decanoyl-ACP + NADP+  (cytosol)
   Genes: HMPREF9528_RS06735

37. 8-methyl-3-hydroxy-decanoyl-ACP hydro-lyase (3HAD8M10), EC 4.2.1.59
   8-methyl-3-hydroxy-decanoyl-ACP → 8-methyl-trans-dec-2-enoyl-ACP + H2O  (cytosol)

38. 8-methyl-trans-dec-2-enoyl-ACPNAD+ oxidoreductase (A-specific) (EAR8M10x), EC 1.3.1.9
   8-methyl-trans-dec-2-enoyl-ACP + H+ + NADH → 8-methyl-decanoyl-ACP + NAD+  (cytosol)
   Genes: HMPREF9528_RS07810

39. 8-methyl-decanoyl-ACPmalonyl-[acyl-carrier-protein] C-acyltransferase (decarboxylating) (3OAS8M10), EC 2.3.1.41
   8-methyl-decanoyl-ACP + H+ + Malonyl-[acyl-carrier protein] → 10-methyl-3-oxo-dodecanoyl-ACP + acyl carrier protein + CO2  (cytosol)
   Genes: HMPREF9528_RS07940 and HMPREF9528_RS07935

40. 10-methyl-3-oxo-dodecanoyl-ACPNADP+ oxidoreductase (3OAR10M12), EC 1.1.1.100
   10-methyl-3-oxo-dodecanoyl-ACP + H+ + NADPH ⇌ 10-methyl-3-hydroxy-dodecanoyl-ACP + NADP+  (cytosol)
   Genes: HMPREF9528_RS06735

41. 10-methyl-3-hydroxy-dodecanoyl-ACP hydro-lyase (3HAD10M12), EC 4.2.1.59
   10-methyl-3-hydroxy-dodecanoyl-ACP → 10-methyl-trans-dodec-2-enoyl-ACP + H2O  (cytosol)

42. 10-methyl-trans-dodec-2-enoyl-ACPNAD+ oxidoreductase (A-specific) (EAR10M12x), EC 1.3.1.9
   10-methyl-trans-dodec-2-enoyl-ACP + H+ + NADH → 10-methyl-dodecanoyl-ACP + NAD+  (cytosol)
   Genes: HMPREF9528_RS07810

43. 10-methyl-dodecanoyl-ACPmalonyl-[acyl-carrier-protein] C-acyltransferase (decarboxylating) (3OAS10M12), EC 2.3.1.41
   10-methyl-dodecanoyl-ACP + H+ + Malonyl-[acyl-carrier protein] → 12-methyl-3-oxo-tetra-decanoyl-ACP + acyl carrier protein + CO2  (cytosol)
   Genes: HMPREF9528_RS07940 and HMPREF9528_RS07935

44. 12-methyl-3-oxo-tetra-decanoyl-ACPNADP+ oxidoreductase (3OAR12M14), EC 1.1.1.100
   12-methyl-3-oxo-tetra-decanoyl-ACP + H+ + NADPH ⇌ 12-methyl-3-hydroxy-tetra-decanoyl-ACP + NADP+  (cytosol)
   Genes: HMPREF9528_RS06735

45. 12-methyl-3-hydroxy-tetra-decanoyl-ACP hydro-lyase (3HAD12M14), EC 4.2.1.59
   12-methyl-3-hydroxy-tetra-decanoyl-ACP → 12-methyl-trans-tetra-dec-2-enoyl-ACP + H2O  (cytosol)

46. 12-methyl-trans-tetra-dec-2-enoyl-ACPNAD+ oxidoreductase (A-specific) (EAR12M14x), EC 1.3.1.9
   12-methyl-trans-tetra-dec-2-enoyl-ACP + H+ + NADH → 12-methyl-tetra-decanoyl-ACP + NAD+  (cytosol)
   Genes: HMPREF9528_RS07810

47. 12-methyl-tetra-decanoyl-ACPmalonyl-[acyl-carrier-protein] C-acyltransferase (decarboxylating) (3OAS12M14), EC 2.3.1.41
   12-methyl-tetra-decanoyl-ACP + H+ + Malonyl-[acyl-carrier protein] → 14-methyl-3-oxo-hexa-decanoyl-ACP + acyl carrier protein + CO2  (cytosol)
   Genes: HMPREF9528_RS07940 and HMPREF9528_RS07935

48. 14-methyl-3-oxo-hexa-decanoyl-ACPNADP+ oxidoreductase (3OAR14M16), EC 1.1.1.100
   14-methyl-3-oxo-hexa-decanoyl-ACP + H+ + NADPH ⇌ 14-methyl-3-hydroxy-hexa-decanoyl-ACP + NADP+  (cytosol)
   Genes: HMPREF9528_RS06735

49. 14-methyl-3-hydroxy-hexa-decanoyl-ACP hydro-lyase (3HAD14M16), EC 4.2.1.59
   14-methyl-3-hydroxy-hexa-decanoyl-ACP → 14-methyl-trans-hexa-dec-2-enoyl-ACP + H2O  (cytosol)

50. 14-methyl-trans-hexa-dec-2-enoyl-ACPNAD+ oxidoreductase (A-specific) (EAR14M16x), EC 1.3.1.9
   14-methyl-trans-hexa-dec-2-enoyl-ACP + H+ + NADH → 14-methyl-hexa-decanoyl-ACP + NAD+  (cytosol)
   Genes: HMPREF9528_RS07810

51. acyl-CoA dehydrogenase (octanoyl-CoA), reversed (ACOAD3rev), EC 1.3.8.7, 1.3.8.8
   H+ + NADH + trans-Oct-2-enoyl-CoA → NAD+ + Octanoyl-CoA (n-C8:0CoA)  (cytosol)
   Genes: HMPREF9528_RS04890 or HMPREF9528_RS11220

52. acyl-CoA dehydrogenase (decanoyl-CoA), reversed (ACOAD4rev), EC 1.3.8.7, 1.3.8.8
   trans-Dec-2-enoyl-CoA + H+ + NADH → Decanoyl-CoA (n-C10:0CoA) + NAD+  (cytosol)
   Genes: HMPREF9528_RS11220 or HMPREF9528_RS04890

53. acyl-CoA dehydrogenase (dodecanoyl-CoA), reversed (ACOAD5rev), EC 1.3.8.7, 1.3.8.8
   trans-Dodec-2-enoyl-CoA + H+ + NADH → Dodecanoyl-CoA (n-C12:0CoA) + NAD+  (cytosol)
   Genes: HMPREF9528_RS04890 or HMPREF9528_RS11220

54. acyl-CoA dehydrogenase (tetradecanoyl-CoA), reversed (ACOAD6rev), EC 1.3.8.7, 1.3.8.8
   H+ + NADH + trans-Tetradec-2-enoyl-CoA → NAD+ + Tetradecanoyl-CoA (n-C14:0CoA)  (cytosol)
   Genes: HMPREF9528_RS04890 or HMPREF9528_RS11220

55. acyl-CoA dehydrogenase (hexadecanoyl-CoA), irreversible (ACOAD7i), EC 1.3.8.7, 1.3.8.8
   H+ + trans-Hexadec-2-enoyl-CoA + NADH → NAD+ + Palmitoyl-CoA (n-C16:0CoA)  (cytosol)
   Genes: HMPREF9528_RS04890 or HMPREF9528_RS11220

56. 10-methyl-trans-undec-2-enoyl-ACPNAD+ oxidoreductase (A-specific) (EAR10M11x), EC 1.3.1.9
   10-methyl-trans-undec-2-enoyl-ACP + H+ + NADH → 10-methyl-undecanoyl-ACP + NAD+  (cytosol)
   Genes: HMPREF9528_RS07810

57. 10-methyl-undecanoyl-ACPmalonyl-[acyl-carrier-protein] C-acyltransferase (decarboxylating) (3OAS10M11), EC 2.3.1.41
   10-methyl-undecanoyl-ACP + H+ + Malonyl-[acyl-carrier protein] → 12-methyl-3-oxo-tridecanoyl-ACP + acyl carrier protein + CO2  (cytosol)
   Genes: HMPREF9528_RS07935 and HMPREF9528_RS07940

58. 12-methyl-3-oxo-tridecanoyl-ACPNADP+ oxidoreductase (3OAR12M13), EC 1.1.1.100
   12-methyl-3-oxo-tridecanoyl-ACP + H+ + NADPH ⇌ 12-methyl-3-hydroxy-tridecanoyl-ACP + NADP+  (cytosol)
   Genes: HMPREF9528_RS06735

59. 12-methyl-trans-tridec-2-enoyl-ACPNAD+ oxidoreductase (A-specific) (EAR12M13x), EC 1.3.1.9
   12-methyl-trans-tridec-2-enoyl-ACP + H+ + NADH → 12-methyl-tridecanoyl-ACP + NAD+  (cytosol)
   Genes: HMPREF9528_RS07810

60. 12-methyl-tridecanoyl-ACPmalonyl-[acyl-carrier-protein] C-acyltransferase (decarboxylating) (3OAS12M13), EC 2.3.1.41
   12-methyl-tridecanoyl-ACP + H+ + Malonyl-[acyl-carrier protein] → 14-methyl-3-oxo-pentadecanoyl-ACP + acyl carrier protein + CO2  (cytosol)
   Genes: HMPREF9528_RS07935 and HMPREF9528_RS07940

61. 14-methyl-3-oxo-pentadecanoyl-ACPNADP+ oxidoreductase (3OAR14M15), EC 1.1.1.100
   14-methyl-3-oxo-pentadecanoyl-ACP + H+ + NADPH ⇌ 14-methyl-3-hydroxy-pentadecanoyl-ACP + NADP+  (cytosol)
   Genes: HMPREF9528_RS06735

62. 14-methyl-trans-pentadec-2-enoyl-ACPNAD+ oxidoreductase (A-specific) (EAR14M15x), EC 1.3.1.9
   14-methyl-trans-pentadec-2-enoyl-ACP + H+ + NADH → 14-methyl-pentadecanoyl-ACP + NAD+  (cytosol)
   Genes: HMPREF9528_RS07810

63. 4-methyl-trans-pent-2-enoyl-ACPNAD+ oxidoreductase (A-specific) (EAR4M5x), EC 1.3.1.9
   4-methyl-trans-pent-2-enoyl-ACP + H+ + NADH → 4-methyl-pentanoyl-ACP + NAD+  (cytosol)
   Genes: HMPREF9528_RS07810

64. 4-methyl-pentanoyl-ACPmalonyl-[acyl-carrier-protein] C-acyltransferase (decarboxylating) (3OAS4M5), EC 2.3.1.41
   4-methyl-pentanoyl-ACP + H+ + Malonyl-[acyl-carrier protein] → 6-methyl-3-oxo-heptanoyl-ACP + acyl carrier protein + CO2  (cytosol)
   Genes: HMPREF9528_RS07940 and HMPREF9528_RS07935

65. 6-methyl-3-oxo-heptanoyl-ACPNADP+ oxidoreductase (3OAR6M7), EC 1.1.1.100
   6-methyl-3-oxo-heptanoyl-ACP + H+ + NADPH ⇌ 6-methyl-3-hydroxy-heptanoyl-ACP + NADP+  (cytosol)
   Genes: HMPREF9528_RS06735

66. 6-methyl-trans-hept-2-enoyl-ACPNAD+ oxidoreductase (A-specific) (EAR6M7x), EC 1.3.1.9
   6-methyl-trans-hept-2-enoyl-ACP + H+ + NADH → 6-methyl-heptanoyl-ACP + NAD+  (cytosol)
   Genes: HMPREF9528_RS07810

67. 6-methyl-heptanoyl-ACPmalonyl-[acyl-carrier-protein] C-acyltransferase (decarboxylating) (3OAS6M7), EC 2.3.1.41
   6-methyl-heptanoyl-ACP + H+ + Malonyl-[acyl-carrier protein] → 8-methyl-3-oxo-nonanoyl-ACP + acyl carrier protein + CO2  (cytosol)
   Genes: HMPREF9528_RS07935 and HMPREF9528_RS07940

68. 8-methyl-3-oxo-nonanoyl-ACPNADP+ oxidoreductase (3OAR8M9), EC 1.1.1.100
   8-methyl-3-oxo-nonanoyl-ACP + H+ + NADPH ⇌ 8-methyl-3-hydroxy-nonanoyl-ACP + NADP+  (cytosol)
   Genes: HMPREF9528_RS06735

69. 8-methyl-trans-non-2-enoyl-ACPNAD+ oxidoreductase (A-specific) (EAR8M9x), EC 1.3.1.9
   8-methyl-trans-non-2-enoyl-ACP + H+ + NADH → 8-methyl-nonanoyl-ACP + NAD+  (cytosol)
   Genes: HMPREF9528_RS07810

70. 8-methyl-nonanoyl-ACPmalonyl-[acyl-carrier-protein] C-acyltransferase (decarboxylating) (3OAS8M9), EC 2.3.1.41
   8-methyl-nonanoyl-ACP + H+ + Malonyl-[acyl-carrier protein] → 10-methyl-3-oxo-undecanoyl-ACP + acyl carrier protein + CO2  (cytosol)
   Genes: HMPREF9528_RS07935 and HMPREF9528_RS07940

71. 10-methyl-3-oxo-undecanoyl-ACPNADP+ oxidoreductase (3OAR10M11), EC 1.1.1.100
   10-methyl-3-oxo-undecanoyl-ACP + H+ + NADPH ⇌ 10-methyl-3-hydroxy-undecanoyl-ACP + NADP+  (cytosol)
   Genes: HMPREF9528_RS06735

72. 2-Methylprop-2-enoyl-CoA (2-Methylbut-2-enoyl-CoA) (ECOAH9), EC 4.2.1.17
   2-methylcrotonoyl-CoA(4-) + H2O ⇌ (2S,3S)-3-hydroxy-2-methylbutanoyl-CoA(4-)  (cytosol)
   Genes: HMPREF9528_RS05145

73. 3-hydroxyacyl-CoA dehydrogenase (2-Methylacetoacetyl-CoA) (HACD9), EC 1.1.1.35
   (2S,3S)-3-hydroxy-2-methylbutanoyl-CoA(4-) + NAD+ ⇌ 2-methylacetoacetyl-CoA(4-) + H+ + NADH  (cytosol)
   Genes: HMPREF9528_RS05145 and (HMPREF9528_RS10915 or HMPREF9528_RS05145)

74. Fatty-Acid- Coenzyme A Ligase (Tetradecanoate) (FACOAL140i), EC 6.2.1.3
   ATP + CoA + tetradecanoate (n-C14:0) → AMP + Diphosphate + Tetradecanoyl-CoA (n-C14:0CoA)  (cytosol)
   Genes: HMPREF9528_RS12905 or HMPREF9528_RS04910 or HMPREF9528_RS05155

75. C160 Fatty Acid Activation (FACOAL160i), EC 6.2.1.3
   ATP + CoA + Hexadecanoate (n-C16:0) → AMP + Palmitoyl-CoA (n-C16:0CoA) + Diphosphate  (cytosol)
   Genes: HMPREF9528_RS12905 or HMPREF9528_RS04910 or HMPREF9528_RS05155

76. Fatty-Acid- Coenzyme A Ligase (Hexadecenoate) (FACOAL161)
   ATP + CoA + Hexadecenoate (n-C16:1) ⇌ AMP + Hexadecenoyl-CoA (n-C16:1CoA) + Diphosphate  (cytosol)
   Genes: HMPREF9528_RS05155 or HMPREF9528_RS12905 or HMPREF9528_RS04910

77. C180 Fatty Acid Activation (FACOAL180i), EC 6.2.1.3
   ATP + CoA + octadecanoate (n-C18:0) → AMP + Diphosphate + Stearoyl-CoA (n-C18:0CoA)  (cytosol)
   Genes: HMPREF9528_RS04910 or HMPREF9528_RS12905 or HMPREF9528_RS05155

78. C181 Fatty Acid Activation (FACOAL181i), EC 6.2.1.3
   ATP + CoA + octadecenoate (n-C18:1) → AMP + Octadecenoyl-CoA (n-C18:1CoA) + Diphosphate  (cytosol)
   Genes: HMPREF9528_RS04910 or HMPREF9528_RS12905 or HMPREF9528_RS05155

79. fatty-acid--CoA ligase (ANTEISO15) (FACOALAI15), EC 6.2.1.3
   ATP + CoA + Fatty acid (Anteiso-C15:0) ⇌ fa4coa,Anteiso-C15:0 CoA Anteisopentadecanoyl-CoA + AMP + Diphosphate  (cytosol)
   Genes: HMPREF9528_RS05155 or HMPREF9528_RS04910 or HMPREF9528_RS12905

80. fatty-acid--CoA ligase (ANTEISO17) (FACOALAI17), EC 6.2.1.3
   ATP + CoA + Fatty acid (Anteiso-C17:0) ⇌ fa12coa,Anteiso-C17:0 CoA Anteisoheptadecanoyl-CoA + AMP + Diphosphate  (cytosol)
   Genes: HMPREF9528_RS04910 or HMPREF9528_RS12905 or HMPREF9528_RS05155

81. fatty-acid--CoA ligase (ISO14) (FACOALI14), EC 6.2.1.3
   ATP + CoA + Fatty acid (Iso-C14:0) ⇌ AMP + fa1coa,Iso-C14:0 CoA Isotetradecanoyl-CoA + Diphosphate  (cytosol)
   Genes: HMPREF9528_RS05155 or HMPREF9528_RS04910 or HMPREF9528_RS12905

82. fatty-acid--CoA ligase (ISO15) (FACOALI15), EC 6.2.1.3
   ATP + CoA + Fatty acid (Iso-C15:0) ⇌ AMP + fa3coa,Iso-C15:0 CoA Isopentadecanoyl-CoA + Diphosphate  (cytosol)
   Genes: HMPREF9528_RS04910 or HMPREF9528_RS12905 or HMPREF9528_RS05155

83. fatty-acid--CoA ligase (ISO16) (FACOALI16), EC 6.2.1.3
   ATP + CoA + Fatty acid (iso-C16:0) ⇌ AMP + fa6coa,Iso-C16:0 CoA Isohexadecanoyl-CoA + Diphosphate  (cytosol)
   Genes: HMPREF9528_RS05155 or HMPREF9528_RS12905 or HMPREF9528_RS04910

84. fatty-acid--CoA ligase (ISO17) (FACOALI17), EC 6.2.1.3
   ATP + CoA + Fatty acid (Iso-C17:0) ⇌ AMP + fa11coa, Iso-C17:0 CoA Isoheptadecanoyl-CoA + Diphosphate  (cytosol)
   Genes: HMPREF9528_RS05155 or HMPREF9528_RS12905 or HMPREF9528_RS04910

85. 3-hydroxyacyl-CoA dehydrogenase (acetoacetyl-CoA) (HACD1), EC 1.1.1.35
   Acetoacetyl-CoA + H+ + NADH ⇌ (S)-3-hydroxybutanoyl-CoA(4-) + NAD+  (cytosol)
   Genes: HMPREF9528_RS05145 and (HMPREF9528_RS10915 or HMPREF9528_RS05145)

86. 3-hydroxyacyl-CoA dehydrogenase (3-oxohexanoyl-CoA) (HACD2), EC 1.1.1.35
   3-Oxohexanoyl-CoA + H+ + NADH ⇌ (S)-3-Hydroxyhexanoyl-CoA + NAD+  (cytosol)
   Genes: (HMPREF9528_RS10915 or HMPREF9528_RS05145) and HMPREF9528_RS05145

87. 3-hydroxyacyl-CoA dehydrogenase (3-oxooctanoyl-CoA) (HACD3), EC 1.1.1.35
   3-Oxooctanoyl-CoA + H+ + NADH ⇌ (S)-3-Hydroxyoctanoyl-CoA + NAD+  (cytosol)
   Genes: (HMPREF9528_RS10915 or HMPREF9528_RS05145) and HMPREF9528_RS05145

88. 3-hydroxyacyl-CoA dehydrogenase (3-oxodecanoyl-CoA) (HACD4), EC 1.1.1.35
   3-Oxodecanoyl-CoA + H+ + NADH ⇌ (S)-3-Hydroxydecanoyl-CoA + NAD+  (cytosol)
   Genes: HMPREF9528_RS05145 and (HMPREF9528_RS05145 or HMPREF9528_RS10915)

89. 3-hydroxyacyl-CoA dehydrogenase (3-oxododecanoyl-CoA) (HACD5), EC 1.1.1.35
   3-Oxododecanoyl-CoA + H+ + NADH ⇌ (S)-3-Hydroxydodecanoyl-CoA + NAD+  (cytosol)
   Genes: (HMPREF9528_RS10915 or HMPREF9528_RS05145) and HMPREF9528_RS05145

90. 3-hydroxyacyl-CoA dehydrogenase (3-oxotetradecanoyl-CoA) (HACD6), EC 1.1.1.35
   3-Oxotetradecanoyl-CoA + H+ + NADH ⇌ (S)-3-Hydroxytetradecanoyl-CoA + NAD+  (cytosol)
   Genes: HMPREF9528_RS05145 and (HMPREF9528_RS05145 or HMPREF9528_RS10915)

91. 3-hydroxyacyl-CoA dehydrogenase (3-oxohexadecanoyl-CoA) (HACD7), EC 1.1.1.35
   3-oxopalmitoyl-CoA(4-) + H+ + NADH ⇌ (S)-3-Hydroxyhexadecanoyl-CoA + NAD+  (cytosol)
   Genes: HMPREF9528_RS05145 and (HMPREF9528_RS10915 or HMPREF9528_RS05145)

92. 3-hydroxyadipyl-CoA dehydrogenase (NADH) (HADPCOADH3), EC 1.1.1.35
   (3S)-3-Hydroxyadipyl-CoA + NAD+ → H+ + NADH + 3-Oxoadipyl-CoA  (cytosol)
   Genes: HMPREF9528_RS05145 and (HMPREF9528_RS10915 or HMPREF9528_RS05145)

93. beta-ketoacyl-ACP synthase (KAS14), EC 2.3.1.41
   Acetyl-ACP + H+ + Malonyl-[acyl-carrier protein] → acyl carrier protein + Acetoacetyl-ACP + CO2  (cytosol)
   Genes: HMPREF9528_RS07940 and HMPREF9528_RS07935

94. 3-oxoacyl-[acyl-carrier-protein] reductase (n-C4:0) (3OAR40), EC 1.1.1.100
   Acetoacetyl-ACP + H+ + NADPH ⇌ (3R)-3-Hydroxyacyl-[acyl-carrier protein] + NADP+  (cytosol)
   Genes: HMPREF9528_RS06735

95. 3-hydroxyacyl-[acyl-carrier-protein] dehydratase (n-C4:0) (3HAD40), EC 4.2.1.59
   (3R)-3-Hydroxyacyl-[acyl-carrier protein] → But-2-enoyl-[acyl-carrier protein] + H2O  (cytosol)

96. enoyl-[acyl-carrier-protein] reductase (NADH) (n-C4:0) (EAR40x), EC 1.3.1.9
   But-2-enoyl-[acyl-carrier protein] + H+ + NADH → Butyryl-ACP (n-C4:0ACP) + NAD+  (cytosol)
   Genes: HMPREF9528_RS07810

97. 3-oxoacyl-[acyl-carrier-protein] synthase (n-C6:0) (3OAS60), EC 2.3.1.41
   Butyryl-ACP (n-C4:0ACP) + H+ + Malonyl-[acyl-carrier protein] → 3-Oxohexanoyl-[acyl-carrier protein] + acyl carrier protein + CO2  (cytosol)
   Genes: HMPREF9528_RS07940 and HMPREF9528_RS07935

98. 3-oxoacyl-[acyl-carrier-protein] reductase (n-C6:0) (3OAR60), EC 1.1.1.100
   3-Oxohexanoyl-[acyl-carrier protein] + H+ + NADPH ⇌ (R)-3-Hydroxyhexanoyl-[acyl-carrier protein] + NADP+  (cytosol)
   Genes: HMPREF9528_RS06735

99. 3-hydroxyacyl-[acyl-carrier-protein] dehydratase (n-C6:0) (3HAD60), EC 4.2.1.59
   (R)-3-Hydroxyhexanoyl-[acyl-carrier protein] → H2O + trans-Hex-2-enoyl-[acyl-carrier protein]  (cytosol)

100. enoyl-[acyl-carrier-protein] reductase (NADH) (n-C6:0) (EAR60x), EC 1.3.1.9
   H+ + NADH + trans-Hex-2-enoyl-[acyl-carrier protein] → Hexanoyl-ACP (n-C6:0ACP) + NAD+  (cytosol)
   Genes: HMPREF9528_RS07810

101. 3-oxoacyl-[acyl-carrier-protein] synthase (n-C8:0) (3OAS80), EC 2.3.1.41
   H+ + Hexanoyl-ACP (n-C6:0ACP) + Malonyl-[acyl-carrier protein] → 3-Oxooctanoyl-[acyl-carrier protein] + acyl carrier protein + CO2  (cytosol)
   Genes: HMPREF9528_RS07940 and HMPREF9528_RS07935

102. 3-oxoacyl-[acyl-carrier-protein] reductase (n-C8:0) (3OAR80), EC 1.1.1.100
   3-Oxooctanoyl-[acyl-carrier protein] + H+ + NADPH ⇌ (R)-3-Hydroxyoctanoyl-[acyl-carrier protein] + NADP+  (cytosol)
   Genes: HMPREF9528_RS06735

103. 3-hydroxyacyl-[acyl-carrier-protein] dehydratase (n-C8:0) (3HAD80), EC 4.2.1.59
   (R)-3-Hydroxyoctanoyl-[acyl-carrier protein] → H2O + trans-Oct-2-enoyl-[acyl-carrier protein]  (cytosol)

104. enoyl-[acyl-carrier-protein] reductase (NADH) (n-C8:0) (EAR80x), EC 1.3.1.9
   H+ + NADH + trans-Oct-2-enoyl-[acyl-carrier protein] → NAD+ + Octanoyl-ACP (n-C8:0ACP)  (cytosol)
   Genes: HMPREF9528_RS07810

105. 3-oxoacyl-[acyl-carrier-protein] synthase (n-C10:0) (3OAS100), EC 2.3.1.41
   H+ + Malonyl-[acyl-carrier protein] + Octanoyl-ACP (n-C8:0ACP) → 3-Oxodecanoyl-[acyl-carrier protein] + acyl carrier protein + CO2  (cytosol)
   Genes: HMPREF9528_RS07940 and HMPREF9528_RS07935

106. 3-oxoacyl-[acyl-carrier-protein] reductase (n-C10:0) (3OAR100), EC 1.1.1.100
   3-Oxodecanoyl-[acyl-carrier protein] + H+ + NADPH ⇌ (R)-3-Hydroxydecanoyl-[acyl-carrier protein] + NADP+  (cytosol)
   Genes: HMPREF9528_RS06735

107. 3-hydroxyacyl-[acyl-carrier-protein] dehydratase (n-C10:0) (3HAD100), EC 4.2.1.59
   (R)-3-Hydroxydecanoyl-[acyl-carrier protein] → H2O + trans-Dec-2-enoyl-[acyl-carrier protein]  (cytosol)

108. enoyl-[acyl-carrier-protein] reductase (NADH) (n-C10:0) (EAR100x), EC 1.3.1.9
   H+ + NADH + trans-Dec-2-enoyl-[acyl-carrier protein] → Decanoyl-ACP (n-C10:0ACP) + NAD+  (cytosol)
   Genes: HMPREF9528_RS07810

109. 3-oxoacyl-[acyl-carrier-protein] synthase (n-C12:0) (3OAS120), EC 2.3.1.41
   Decanoyl-ACP (n-C10:0ACP) + H+ + Malonyl-[acyl-carrier protein] → 3-Oxododecanoyl-[acyl-carrier protein] + acyl carrier protein + CO2  (cytosol)
   Genes: HMPREF9528_RS07940 and HMPREF9528_RS07935

110. 3-oxoacyl-[acyl-carrier-protein] reductase (n-C12:0) (3OAR120), EC 1.1.1.100
   3-Oxododecanoyl-[acyl-carrier protein] + H+ + NADPH ⇌ (R)-3-Hydroxydodecanoyl-[acyl-carrier protein] + NADP+  (cytosol)
   Genes: HMPREF9528_RS06735

111. 3-hydroxyacyl-[acyl-carrier-protein] dehydratase (n-C12:0) (3HAD120), EC 4.2.1.59
   (R)-3-Hydroxydodecanoyl-[acyl-carrier protein] → H2O + trans-Dodec-2-enoyl-[acyl-carrier protein]  (cytosol)

112. enoyl-[acyl-carrier-protein] reductase (NADH) (n-C12:0) (EAR120x), EC 1.3.1.9
   H+ + NADH + trans-Dodec-2-enoyl-[acyl-carrier protein] → Dodecanoyl-ACP (n-C12:0ACP) + NAD+  (cytosol)
   Genes: HMPREF9528_RS07810

113. 3-oxoacyl-[acyl-carrier-protein] synthase (n-C14:0) (3OAS140), EC 2.3.1.41
   Dodecanoyl-ACP (n-C12:0ACP) + H+ + Malonyl-[acyl-carrier protein] → 3-Oxotetradecanoyl-[acyl-carrier protein] + acyl carrier protein + CO2  (cytosol)
   Genes: HMPREF9528_RS07940 and HMPREF9528_RS07935

114. 3-oxoacyl-[acyl-carrier-protein] reductase (n-C14:0) (3OAR140), EC 1.1.1.100
   3-Oxotetradecanoyl-[acyl-carrier protein] + H+ + NADPH ⇌ (R)-3-Hydroxytetradecanoyl-[acyl-carrier protein] + NADP+  (cytosol)
   Genes: HMPREF9528_RS06735

115. 3-hydroxyacyl-[acyl-carrier-protein] dehydratase (n-C14:0) (3HAD140), EC 4.2.1.59
   (R)-3-Hydroxytetradecanoyl-[acyl-carrier protein] → H2O + trans-Tetradec-2-enoyl-[acyl-carrier protein]  (cytosol)

116. enoyl-[acyl-carrier-protein] reductase (NADH) (n-C14:0) (EAR140x), EC 1.3.1.9
   H+ + NADH + trans-Tetradec-2-enoyl-[acyl-carrier protein] → Myristoyl-ACP (n-C14:0ACP) + NAD+  (cytosol)
   Genes: HMPREF9528_RS07810

117. 3-oxoacyl-[acyl-carrier-protein] synthase (n-C16:0) (3OAS160), EC 2.3.1.41
   H+ + Malonyl-[acyl-carrier protein] + Myristoyl-ACP (n-C14:0ACP) → 3-Oxohexadecanoyl-[acyl-carrier protein] + acyl carrier protein + CO2  (cytosol)
   Genes: HMPREF9528_RS07935 and HMPREF9528_RS07940

118. 3-oxoacyl-[acyl-carrier-protein] reductase (n-C16:0) (3OAR160), EC 1.1.1.100
   3-Oxohexadecanoyl-[acyl-carrier protein] + H+ + NADPH ⇌ R-3-hydroxypalmitoyl-[acyl-carrier protein] + NADP+  (cytosol)
   Genes: HMPREF9528_RS06735

119. 3-hydroxyacyl-[acyl-carrier-protein] dehydratase (n-C16:0) (3HAD160), EC 4.2.1.59
   R-3-hydroxypalmitoyl-[acyl-carrier protein] → H2O + trans-Hexadec-2-enoyl-[acyl-carrier protein]  (cytosol)

120. enoyl-[acyl-carrier-protein] reductase (NADH) (n-C16:0) (EAR160x), EC 1.3.1.9
   H+ + NADH + trans-Hexadec-2-enoyl-[acyl-carrier protein] → NAD+ + Palmitoyl-ACP (n-C16:0ACP)  (cytosol)
   Genes: HMPREF9528_RS07810

121. 3-oxoacyl-[acyl-carrier-protein] synthase (n-C18:0) (3OAS180), EC 2.3.1.41
   H+ + Malonyl-[acyl-carrier protein] + Palmitoyl-ACP (n-C16:0ACP) → 3-Oxooctadecanoyl-[acyl-carrier protein] + acyl carrier protein + CO2  (cytosol)
   Genes: HMPREF9528_RS07935 and HMPREF9528_RS07940

122. 3-oxoacyl-[acyl-carrier-protein] reductase (n-C18:0) (3OAR180), EC 1.1.1.100
   3-Oxooctadecanoyl-[acyl-carrier protein] + H+ + NADPH ⇌ (R)-3-Hydroxyoctadecanoyl-[acyl-carrier protein] + NADP+  (cytosol)
   Genes: HMPREF9528_RS06735

123. 3-hydroxyacyl-[acyl-carrier-protein] dehydratase (n-C18:0) (3HAD180), EC 4.2.1.59
   (R)-3-Hydroxyoctadecanoyl-[acyl-carrier protein] → H2O + trans-octadec-2-enoyl-[acyl-carrier protein]  (cytosol)

124. enoyl-[acyl-carrier-protein] reductase (NADH) (n-C18:0) (EAR180x), EC 1.3.1.9
   H+ + NADH + trans-octadec-2-enoyl-[acyl-carrier protein] → NAD+ + Octadecanoyl-ACP (n-C18:0ACP)  (cytosol)
   Genes: HMPREF9528_RS07810